Organism: Saccharomyces cerevisiae S288C
Source: YMDB

Proteins
Probable 1-acyl-sn-glycerol-3-phosphate acyltransferase (SLC1, YDL052C, P33333); Glycerol-3-phosphate O-acyltransferase 1 (GPT1, YBL011W, P32784); Glycerol-3-phosphate O-acyltransferase 2 (GPT2, YKR067W, P36148); Lysophospholipid acyltransferase (ALE1, YOR175C, Q08548); CDP-diacylglycerol--glycerol-3-phosphate 3-phosphatidyltransferase (PGS1, YCL004W, P25578); Phosphatidate cytidylyltransferase (CDS1, YBR029C, P38221); Cardiolipin synthase (CRD1, YDL142C, Q07560); Lipase 5 (TGL5, YOR081C, Q12043); Lipase 4 (TGL4, YKR089C, P36165); Phosphatidylglycerophosphatase GEP4, mitochondrial (GEP4, YHR100C, P38812); Taz1p (N1NWI7); Cld1p (N1P9W4); Mitochondrial distribution and morphology protein 35 (MDM35, YKL053C-A, O60200); Mitochondrial distribution and morphology protein 10 (MDM10, YAL010C, P18409); Maintenance of mitochondrial morphology protein 1 (MMM1, YLL006W, P41800); Mitochondrial distribution and morphology protein 34 (MDM34, YGL219C, P53083); Phosphatidate cytidylyltransferase, mitochondrial (TAM41, YGR046W, P53230); Protein UPS1, mitochondrial (UPS1, YLR193C, Q05776); Lysophosphatidic acid:oleoyl-CoA acyltransferase 1 (LOA1, YPR139C, Q06508); Mitochondrial distribution and morphology protein 12 (MDM12, YOL009C, Q92328)

Metabolites
Coenzyme A; Glycerol 3-phosphate; Pyrophosphate; LPA(16:0/0:0); Cytidine triphosphate; Palmityl-CoA; Dihydroxyacetone phosphate; Cytidine monophosphate; NADPH; NADP; hexadec-2-enoyl-CoA; palmitoyl-CoA; hydron; water; phosphate; PA(16:0/16:1(9Z)); CL(12:0/12:0/16:1(11Z)/30:0); 1-MLCL(0:0/16:0/16:0/16:0); 2-MLCL(16:0/16:0/16:0/0:0); CDP-DG(12:0/12:0); CDP-DG(16:1(11Z)/30:0); PA(12:0/12:0); PG(12:0/12:0); Glycerone phosphate; PGP(12:0/12:0)

Reactions of these enzymes among the pathway's metabolites
1. PA(12:0/12:0) + Hydrogen Ion + Cytidine triphosphate => Pyrophosphate + CDP-DG(12:0/12:0); enzyme: Phosphatidate cytidylyltransferase (CDS1), Phosphatidate cytidylyltransferase, mitochondrial (TAM41)
2. CDP-DG(12:0/12:0) + Glycerol 3-phosphate => PGP(12:0/12:0) + Hydrogen Ion + Cytidine monophosphate; enzyme: CDP-diacylglycerol--glycerol-3-phosphate 3-phosphatidyltransferase (PGS1)
3. PGP(12:0/12:0) + Water => Phosphate + PG(12:0/12:0); enzyme: Phosphatidylglycerophosphatase GEP4, mitochondrial (GEP4)
4. PG(12:0/12:0) + CDP-DG(16:1(11Z)/30:0) => Cytidine monophosphate + Hydrogen Ion + CL(12:0/12:0/16:1(11Z)/30:0); enzyme: Cardiolipin synthase (CRD1)
5. CL(12:0/12:0/16:1(11Z)/30:0) => 1-MLCL(0:0/16:0/16:0/16:0); enzyme: Cld1p (N1P9W4)
6. 2-MLCL(16:0/16:0/16:0/0:0) => CL(12:0/12:0/16:1(11Z)/30:0); enzyme: Taz1p (N1NWI7)

Pathway: Cardiolipin Biosynthesis CL(12:0/12:0/16:1(11Z)/30:0) (PW005985)